A KEGG organism pathway
Organism: Chlamydia abortus S26/3 (Prokaryotes > Bacteria > Chlamydiota > Chlamydia)
Derived from the reference map by orthology, which does not show that the pathway is active here.

## Genes
  tRNA-Met (tRNA-Met-1): tRNA-Met [K14230]
  tRNA-Met (tRNA-Met-2): tRNA-Met [K14230]
  tRNA-Met (tRNA-Met-3): tRNA-Met [K14230]
  dnaK (CAB237): heat shock chaperone protein [K04043]
  groEL-1 (CAB615): 60 kDa chaperonin [K04077; EC 5.6.1.7]
  groEL-2 (CAB949): 60 kDa chaperonin [K04077; EC 5.6.1.7]

The pathway described above: Integrated stress response (ISR) signaling pathway - Chlamydia abortus S26/3
KEGG pathway cab04156
Class: Cellular Processes > Cell growth and death
